One subsystem of 767031.3 (emmamglass/PATHGENN), a genome-scale metabolic model of Prevotella denticola F0289: 5 reactions and 3 genes.
The model file names no subsystems; reactions are grouped by the subsystem or pathway that their identifiers have in BiGG, VMH, KEGG or MetaCyc, so a group may be only a fragment of its pathway.
The model names genes by KEGG entries, such as ctc:CTC_01387. These are probably homologs, not this organism's own genes.

reaction | equation | compartment | EC | gene rule | PMID
Butanoyl-CoA:oxygen 2-oxidoreductase | FAD + Butyryl-CoA <-> Crotonyl-CoA + FADH2 | cytosol | 1.3.3.6, 1.3.8.1, 1.3.99.- | ctc:CTC_01387 or lbi:LEPBI_I1259 | -
primary_alcohol:NAD+ oxidoreductase | 1-Alcohol + NAD <-> RCHO + NADH + H+ | cytosol | 1.1.1.1, 1.1.1.71 | lli:uc509_1501 | -
Lauroyl-CoA:(acceptor) 2,3-oxidoreductase | (2E)-Dodecenoyl-CoA + FADH2 -> Lauroyl-CoA + FAD | cytosol | 1.3.3.6, 1.3.99.-, 1.3.99.13 | lbi:LEPBI_I1259 | -
Octanoyl-CoA:oxygen 2-oxidoreductase | (2E)-Octenoyl-CoA + FADH2 -> Octanoyl-CoA + FAD | cytosol | 1.3.3.6, 1.3.99.-, 1.3.99.13 | lbi:LEPBI_I1259 | -
Decanoyl-CoA:(acceptor) 2,3-oxidoreductase | (2E)-Decenoyl-CoA + FADH2 -> Decanoyl-CoA + FAD | cytosol | 1.3.3.6, 1.3.99.-, 1.3.99.13 | lbi:LEPBI_I1259 | -

Genes: ctc:CTC_01387, lbi:LEPBI_I1259, lli:uc509_1501

Subsystem: Fatty Acid Degradation